yeast-GEM (sys-bio/antimony): Chloroalkane and chloroalkene degradation
Organism: an organism or community that the file does not name
4 reactions and 1 gene.
The model file names no subsystems; reactions are grouped by the subsystem or pathway that their identifiers have in BiGG, VMH, KEGG or MetaCyc, so a group may be only a fragment of its pathway.

1. Fatty aldehyde dehydrogenase HFD1 (EC 1.2.1.3) (r_4303)
   H2O + NAD + trans-3-Chloroallyl aldehyde ⇌ 2 H+ + NADH + trans-3-Chloroacrylic acid  (cytoplasm)
   Genes: HFD1
   KEGG R05237; MetaNetX MNXR109413
   Note: added after new annotation (PR #142) | model.S(942,3664) curated (PR #222) | model.S(947,3664) curated (PR #222)

2. Fatty aldehyde dehydrogenase HFD1 (EC 1.2.1.3) (r_4304)
   H2O + NAD + cis-3-Chloroallyl aldehyde ⇌ 2 H+ + NADH + cis-3-Chloroacrylic acid  (cytoplasm)
   Genes: HFD1
   KEGG R05238; MetaNetX MNXR109414
   Note: added after new annotation (PR #142) | model.S(942,3665) curated (PR #222) | model.S(947,3665) curated (PR #222)

3. Chloroacetaldehyde:NAD+ oxidoreductase (r_4305), EC 1.2.1.3
   H2O + NAD + Chloroacetaldehyde ⇌ 2 H+ + NADH + Chloroacetic acid  (cytoplasm)
   Genes: HFD1
   KEGG R05286; MetaNetX MNXR109457
   Note: added after new annotation (PR #142) | model.S(601,3666) curated (PR #222)

4. 3-oxopropanoate carboxy-lyase (r_4575), EC 4.1.1.-, 4.2.1.155
   H+ + 3-oxopropanoate → acetaldehyde + CO2  (cytoplasm)
   KEGG R06973; MetaNetX MNXR110693
   Note: metabolites observed in metabolomics data (PR #156)